One subsystem of 1262812.0 (lanl/friendlyNets), a genome-scale metabolic model of Clostridium sp. CAG:470: 85 reactions and 12 genes.
The model file names no subsystems; reactions are grouped by the subsystem or pathway that their identifiers have in BiGG, VMH, KEGG or MetaCyc, so a group may be only a fragment of its pathway.

1. Lead (Pb+2) ABC transporter
   Pb [cytosol] + H2O [cytosol] + ATP [cytosol] → Pb [extracellular space] + ADP [cytosol] + Phosphate [cytosol] + H+ [cytosol]
   Genes: CDE14257.1 or CDE15264.1

2. oligopeptide-transporting ATPase, EC 3.6.3.23, 3.A.1.5.-
   L-alanylglycine [extracellular space] + H2O [cytosol] + ATP [cytosol] → L-alanylglycine [cytosol] + ADP [cytosol] + Phosphate [cytosol] + H+ [cytosol]
   Genes: CDE14691.1 or CDE14071.1

3. Dipeptide transport via ABC system (ala-thr), EC 3.A.1.5.-
   ala-L-Thr-L [extracellular space] + H2O [cytosol] + ATP [cytosol] → ala-L-Thr-L [cytosol] + ADP [cytosol] + Phosphate [cytosol] + H+ [cytosol]
   Genes: CDE14691.1 or CDE14071.1

4. Dipeptide transport via ABC system (ala-glu), EC 3.A.1.5.-
   ala-L-glu-L [extracellular space] + H2O [cytosol] + ATP [cytosol] → ala-L-glu-L [cytosol] + ADP [cytosol] + Phosphate [cytosol] + H+ [cytosol]
   Genes: CDE14691.1 or CDE14071.1

5. salicin transport via PEP:Pyr PTS
   Phosphoenolpyruvate [cytosol] + Salicin [extracellular space] ⇌ Pyruvate [cytosol] + Salicin-6P [cytosol]
   Genes: CDE15074.1

6. D-glucosamine transport via PEP:Pyr PTS
   GLUM [extracellular space] + Phosphoenolpyruvate [cytosol] ⇌ D-Glucosamine phosphate [cytosol] + Pyruvate [cytosol]
   Genes: CDE15074.1

7. D-fructose transport via PEP:Pyr PTS
   D-Fructose [extracellular space] + Phosphoenolpyruvate [cytosol] ⇌ D-fructose-1-phosphate [cytosol] + Pyruvate [cytosol]
   Genes: CDE15076.1 or CDE15076.1 or CDE15076.1 or CDE15074.1

8. mannitol transport via PEP:Pyr PTS
   D-Mannitol [extracellular space] + Phosphoenolpyruvate [cytosol] ⇌ D-mannitol-1-phosphate [cytosol] + Pyruvate [cytosol]
   Genes: CDE15074.1

9. maltose transport via PEP:Pyr PTS
   Maltose [extracellular space] + Phosphoenolpyruvate [cytosol] ⇌ maltose-6-phosphate [cytosol] + Pyruvate [cytosol]
   Genes: CDE15074.1

10. sucrose transport via PEP:Pyr PTS
   Sucrose [extracellular space] + Phosphoenolpyruvate [cytosol] ⇌ 6-Phosphosucrose [cytosol] + Pyruvate [cytosol]
   Genes: CDE15074.1

11. Galactitol transport via PEP:Pyr PTS
   Dulcose [extracellular space] + Phosphoenolpyruvate [cytosol] ⇌ Galactitol 1-phosphate [cytosol] + Pyruvate [cytosol]
   Genes: CDE15074.1

12. N-Acetyl-D-glucosamine transport via PEP:Pyr PTS
   N-Acetyl-D-glucosamine [extracellular space] + Phosphoenolpyruvate [cytosol] ⇌ N-Acetyl-D-glucosamine 6-phosphate [cytosol] + Pyruvate [cytosol]
   Genes: CDE15074.1

13. arbutin transport via PEP:Pyr PTS
   Ursin [extracellular space] + Phosphoenolpyruvate [cytosol] ⇌ Arbutin-6P [cytosol] + Pyruvate [cytosol]
   Genes: CDE15074.1

14. D-sorbitol transport via PEP:Pyr PTS (periplasm)
   Sorbitol [extracellular space] + Phosphoenolpyruvate [cytosol] ⇌ Sorbitol 6-phosphate [cytosol] + Pyruvate [cytosol]
   Genes: CDE15074.1

15. D-mannose transport via PEP:Pyr PTS
   D-Mannose [extracellular space] + Phosphoenolpyruvate [cytosol] ⇌ D-mannose-6-phosphate [cytosol] + Pyruvate [cytosol]
   Genes: CDE15074.1

16. D-glucose transport via PEP:Pyr PTS
   D-Glucose [extracellular space] + Phosphoenolpyruvate [cytosol] ⇌ D-glucose-6-phosphate [cytosol] + Pyruvate [cytosol]
   Genes: CDE15074.1

17. trehalose transport via PEP:Pyr PTS
   TRHL [extracellular space] + Phosphoenolpyruvate [cytosol] ⇌ Trehalose 6-phosphate [cytosol] + Pyruvate [cytosol]
   Genes: CDE15074.1

18. Cadmium-translocating P-type ATPase, EC 3.6.3.3, 3.6.3.46, 3.A.3.-.-
   Cd2+ [cytosol] + H2O [cytosol] + ATP [cytosol] → Cd2+ [extracellular space] + ADP [cytosol] + Phosphate [cytosol] + H+ [cytosol]
   Genes: CDE14257.1 or CDE15264.1

19. Na+/glutamate symport
   L-Glutamate [extracellular space] + Na+ [extracellular space] ⇌ Na+ [cytosol] + L-Glutamate [cytosol]
   Genes: CDE13847.1

20. oligopeptide-transporting ATPase, EC 3.6.3.23, 3.A.1.5.-
   Cys-Gly [extracellular space] + H2O [cytosol] + ATP [cytosol] → Cys-Gly [cytosol] + ADP [cytosol] + Phosphate [cytosol] + H+ [cytosol]
   Genes: CDE14691.1 or CDE14071.1

21. oligopeptide-transporting ATPase, EC 3.6.3.23, 3.A.1.5.-
   Gly-Met [extracellular space] + H2O [cytosol] + ATP [cytosol] → Gly-Met [cytosol] + ADP [cytosol] + Phosphate [cytosol] + H+ [cytosol]
   Genes: CDE14691.1 or CDE14071.1

22. phosphate-transporting ATPase, EC 3.6.3.27, 3.A.1.7.-, 7.3.2.1
   Phosphate [extracellular space] + H2O [cytosol] + ATP [cytosol] → ADP [cytosol] + 2 Phosphate [cytosol] + H+ [cytosol]
   Genes: CDE13916.1 or CDE14863.1

23. oligopeptide-transporting ATPase, EC 3.6.3.23, 3.A.1.5.-
   ala-L-asp-L [extracellular space] + H2O [cytosol] + ATP [cytosol] → ala-L-asp-L [cytosol] + ADP [cytosol] + Phosphate [cytosol] + H+ [cytosol]
   Genes: CDE14691.1 or CDE14071.1

24. Gly-Phe ABC transporters, EC 3.A.1.5.-
   Gly-Phe [extracellular space] + H2O [cytosol] + ATP [cytosol] → ADP [cytosol] + Phosphate [cytosol] + H+ [cytosol] + Gly-Phe [cytosol]
   Genes: CDE14691.1 or CDE14071.1

25. Gly-Cys ABC transporters, EC 3.A.1.5.-
   Gly-Cys [extracellular space] + H2O [cytosol] + ATP [cytosol] → ADP [cytosol] + Phosphate [cytosol] + H+ [cytosol] + Gly-Cys [cytosol]
   Genes: CDE14691.1 or CDE14071.1

26. oligopeptide-transporting ATPase, EC 3.6.3.23, 3.A.1.5.-
   Gly-Gln [extracellular space] + H2O [cytosol] + ATP [cytosol] → ADP [cytosol] + Phosphate [cytosol] + H+ [cytosol] + Gly-Gln [cytosol]
   Genes: CDE14691.1 or CDE14071.1

27. iron (II) transport via diffusion (extracellular to periplasm)
   Fe2+ [cytosol] ⇌ Fe2+ [extracellular space]
   Genes: CDE15072.1

28. Gly-Try ABC transporters, EC 3.A.1.5.-
   Gly-Tyr [extracellular space] + H2O [cytosol] + ATP [cytosol] → ADP [cytosol] + Phosphate [cytosol] + H+ [cytosol] + Gly-Tyr [cytosol]
   Genes: CDE14691.1 or CDE14071.1

29. cobalt (Co+2) transport via diffusion (extracellular to periplasm)
   Co2+ [cytosol] ⇌ Co2+ [extracellular space]
   Genes: CDE14657.1

30. Mercury (Hg+2) ABC transporter (periplasm)
   Hg2+ [cytosol] + H2O [cytosol] + ATP [cytosol] → Hg2+ [extracellular space] + ADP [cytosol] + Phosphate [cytosol] + H+ [cytosol]
   Genes: CDE14257.1 or CDE15264.1

31. oligopeptide-transporting ATPase, EC 3.6.3.23, 3.A.1.5.-
   Ala-Leu [extracellular space] + H2O [cytosol] + ATP [cytosol] → ADP [cytosol] + Phosphate [cytosol] + H+ [cytosol] + Ala-Leu [cytosol]
   Genes: CDE14691.1 or CDE14071.1

32. oligopeptide-transporting ATPase, EC 3.6.3.23
   gly-asp-L [extracellular space] + H2O [cytosol] + ATP [cytosol] → ADP [cytosol] + Phosphate [cytosol] + H+ [cytosol] + gly-asp-L [cytosol]
   Genes: CDE14691.1 or CDE14071.1

33. Dipeptide transport via ABC system (gly-pro-L), EC 3.A.1.5.-
   gly-pro-L [extracellular space] + H2O [cytosol] + ATP [cytosol] → ADP [cytosol] + Phosphate [cytosol] + H+ [cytosol] + gly-pro-L [cytosol]
   Genes: CDE14691.1 or CDE14071.1

34. Gly-Leu ABC transporters, EC 3.A.1.5.-
   Gly-Leu [extracellular space] + H2O [cytosol] + ATP [cytosol] → ADP [cytosol] + Phosphate [cytosol] + H+ [cytosol] + Gly-Leu [cytosol]
   Genes: CDE14691.1 or CDE14071.1

35. Dipeptide transport via ABC system (gly-glu)
   gly-glu-L [extracellular space] + H2O [cytosol] + ATP [cytosol] → ADP [cytosol] + Phosphate [cytosol] + H+ [cytosol] + gly-glu-L [cytosol]
   Genes: CDE14691.1 or CDE14071.1

36. oligopeptide-transporting ATPase, EC 3.6.3.23, 3.A.1.5.-
   Ala-Gln [extracellular space] + H2O [cytosol] + ATP [cytosol] → ADP [cytosol] + Phosphate [cytosol] + H+ [cytosol] + Ala-Gln [cytosol]
   Genes: CDE14691.1 or CDE14071.1

37. Dipeptide transport via ABC system (met-ala), EC 3.A.1.5.-
   met-L-ala-L [extracellular space] + H2O [cytosol] + ATP [cytosol] → ADP [cytosol] + Phosphate [cytosol] + H+ [cytosol] + met-L-ala-L [cytosol]
   Genes: CDE14691.1 or CDE14071.1

38. Dipeptide transport via ABC system (gly-asn), EC 3.A.1.5.-
   gly-asn-L [extracellular space] + H2O [cytosol] + ATP [cytosol] → gly-asn-L [cytosol] + ADP [cytosol] + Phosphate [cytosol] + H+ [cytosol]
   Genes: CDE14691.1 or CDE14071.1

39. Potassium uptake, EC 1.A.1.-.-
   K+ [extracellular space] ⇌ K+ [cytosol]
   Genes: CDE13796.1

40. oligopeptide-transporting ATPase, EC 3.6.3.23, 3.A.1.5.-
   Ala-His [extracellular space] + H2O [cytosol] + ATP [cytosol] → ADP [cytosol] + Phosphate [cytosol] + H+ [cytosol] + Ala-His [cytosol]
   Genes: CDE14691.1 or CDE14071.1

41. H2Ot5
   H2O [cytosol] → H2O [extracellular space]

42. ATP phosphohydrolase (ferric-ion-transporting), EC 3.6.3.30, 7.2.2.e
   fe3 [extracellular space] + H2O [cytosol] + ATP [cytosol] → fe3 [cytosol] + ADP [cytosol] + Phosphate [cytosol] + H+ [cytosol]

43. CO2 transporter via diffusion
   CO2 [extracellular space] ⇌ CO2 [cytosol]

44. 4-Hydroxybenzoate transport via proton symport
   H+ [extracellular space] + 4-Hydroxybenzoate [extracellular space] → 4-Hydroxybenzoate [cytosol] + H+ [cytosol]

45. AMP transport in/out via proton symport
   AMP [extracellular space] + H+ [extracellular space] → AMP [cytosol] + H+ [cytosol]

46. CoA transporter
   CoA [extracellular space] → CoA [cytosol]

47. deoxyuridine transport in via proton symport (periplasm)
   H+ [extracellular space] + Deoxyuridine [extracellular space] → H+ [cytosol] + Deoxyuridine [cytosol]

48. Transport of putrescine, extracellular
   H+ [extracellular space] + Putrescine [extracellular space] → H+ [cytosol] + Putrescine [cytosol]

49. calcium transport in/out via proton antiporter, EC 2.A.19.-.-
   Ca2+ [extracellular space] + H+ [cytosol] → Ca2+ [cytosol] + H+ [extracellular space]

50. GTP transport via diffusion (extracellular to periplasm)
   GTP [extracellular space] → GTP [cytosol]

51. Transport of 7,8-diaminononanoate, extracellular
   7-8-Diaminononanoate [cytosol] + H+ [cytosol] → H+ [extracellular space] + 7-8-Diaminononanoate [extracellular space]

52. S-adenosylmethionine permease SAM3
   S-Adenosyl-L-methionine [extracellular space] + H+ [extracellular space] → S-Adenosyl-L-methionine [cytosol] + H+ [cytosol]

53. Choline ABC transport
   H2O [cytosol] + ATP [cytosol] + Choline sulfate [extracellular space] → Choline sulfate [cytosol] + ADP [cytosol] + Phosphate [cytosol] + H+ [cytosol]

54. Branched chain amino acid:H+ symporter (Isoleucine)
   H+ [extracellular space] + L-Isoleucine [extracellular space] → H+ [cytosol] + L-Isoleucine [cytosol]

55. dTTP reversible uniport
   TTP [extracellular space] → TTP [cytosol]

56. spermidine transport via ABC system, EC 3.6.3.31
   H2O [cytosol] + ATP [cytosol] + Spermidine [extracellular space] → ADP [cytosol] + Phosphate [cytosol] + H+ [cytosol] + Spermidine [cytosol]

57. ARGt2
   L-Arginine [extracellular space] + H+ [extracellular space] → L-Arginine [cytosol] + H+ [cytosol]

58. deoxyguanosine transport in via proton symport (periplasm)
   H+ [extracellular space] + Deoxyguanosine [extracellular space] → H+ [cytosol] + Deoxyguanosine [cytosol]

59. riboflavin transport in via proton symport
   H+ [extracellular space] + Riboflavin [extracellular space] → H+ [cytosol] + Riboflavin [cytosol]

60. Heme transport via ABC system
   H2O [cytosol] + ATP [cytosol] + Heme [extracellular space] → ADP [cytosol] + Phosphate [cytosol] + Heme [cytosol] + H+ [cytosol]

61. Thiamine transporter
   H+ [extracellular space] + Thiamin [extracellular space] → Thiamin [cytosol] + H+ [cytosol]

62. L-lysine transport in via proton symport (periplasm)
   L-Lysine [extracellular space] + H+ [extracellular space] → L-Lysine [cytosol] + H+ [cytosol]

63. chorismate transport in/out via proton symport
   H+ [extracellular space] + Chorismate [extracellular space] → Chorismate [cytosol] + H+ [cytosol]

64. ZN2t4
   Zn2+ [extracellular space] + H+ [cytosol] + K+ [cytosol] → Zn2+ [cytosol] + H+ [extracellular space] + K+ [extracellular space]

65. L-tryptophan transport in via proton symport, EC 2.A.3.1.-
   L-Tryptophan [extracellular space] + H+ [extracellular space] → L-Tryptophan [cytosol] + H+ [cytosol]

66. NADP transporter
   NADP [extracellular space] → NADP [cytosol]

67. Glycine betaine transport via proton symport, reversible, EC 2.A.1.6.-
   H+ [extracellular space] + BET [extracellular space] → H+ [cytosol] + BET [cytosol]

68. manganese transport in via proton symport, EC 2.A.55.-.-
   Mn2+ [extracellular space] + H+ [extracellular space] → Mn2+ [cytosol] + H+ [cytosol]

69. Transport of 8-amino-7-oxononanoate, extracellular
   H+ [extracellular space] + 8-Amino-7-oxononanoate [extracellular space] → H+ [cytosol] + 8-Amino-7-oxononanoate [cytosol]

70. Dinucleoside transport (dATP)
   dATP [extracellular space] → dATP [cytosol]

71. M-diaminopimelic acid ABC transport (periplasm), EC 7.4.2.-
   H2O [cytosol] + ATP [cytosol] + meso-2,6-Diaminopimelate [extracellular space] → ADP [cytosol] + Phosphate [cytosol] + H+ [cytosol] + meso-2,6-Diaminopimelate [cytosol]

72. L-valine transport in via proton symport
   H+ [extracellular space] + L-Valine [extracellular space] → H+ [cytosol] + L-Valine [cytosol]

73. folate transport via proton simport
   H+ [extracellular space] + Folate [extracellular space] → H+ [cytosol] + Folate [cytosol]

74. 1,2 diacylglycerol transport via flipping (periplasm to cytoplasm, n-C18:0)
   1,2-Diacyl-sn-glycerol dioctadecanoyl [extracellular space] → 1,2-Diacyl-sn-glycerol dioctadecanoyl [cytosol]

75. Reduced glutathione via ABC system (periplasm), EC 7.4.2.i
   H2O [cytosol] + ATP [cytosol] + GSH [extracellular space] → ADP [cytosol] + Phosphate [cytosol] + GSH [cytosol] + H+ [cytosol]

76. Chloride/proton antiport
   H+ [cytosol] + 2 Cl- [extracellular space] → H+ [extracellular space] + 2 Cl- [cytosol]

77. TRANS-RXNBWI-115525
   H+ [cytosol] + fe3 [extracellular space] → H+ [extracellular space] + fe3 [cytosol]

78. succinate transport via proton symport (2 H)
   Succinate [extracellular space] + 2 H+ [extracellular space] → Succinate [cytosol] + 2 H+ [cytosol]

79. Copper transport via ABC system
   Cu2+ [extracellular space] + H2O [cytosol] + ATP [cytosol] → Cu2+ [cytosol] + ADP [cytosol] + Phosphate [cytosol] + H+ [cytosol]
   Genes: CDE14257.1 or CDE15264.1

80. Copper-transporting ATPase, EC 3.6.3.-, 3.6.3.4, 3.A.3.-.-
   H2O [cytosol] + ATP [cytosol] + Cu2+ [cytosol] → ADP [cytosol] + Phosphate [cytosol] + Cu2+ [extracellular space] + H+ [cytosol]
   Genes: CDE14257.1 or CDE15264.1

81. magnesium transport in/out via permease (no H+), EC 1.A.35.-.-
   Mg [cytosol] ⇌ Mg [extracellular space]
   Genes: CDE14657.1

82. Mg2+-importing ATPase, EC 3.6.3.2, 7.2.2.m
   H2O [cytosol] + ATP [cytosol] + Mg [extracellular space] → ADP [cytosol] + Phosphate [cytosol] + H+ [cytosol] + Mg [cytosol]

83. magnesium (Mg+2) transport in/out via proton antiport (periplasm)
   2 H+ [cytosol] + Mg [extracellular space] → 2 H+ [extracellular space] + Mg [cytosol]

84. cytochrome-aa oxidase (2 protons translocated)
   cytochrome-aa-red [cytosol] + 0.5 O2 [cytosol] + 4 H+ [cytosol] → cytochrome-aa-ox [cytosol] + H2O [cytosol] + 2 H+ [extracellular space]

85. cytochrome-aa reductase (menaquinol: 2 protons)
   Menaquinol 8 [cytosol] + cytochrome-aa-ox [cytosol] → 2 H+ [extracellular space] + Menaquinone 8 [cytosol] + cytochrome-aa-red [cytosol]

Subsystem: Transport